A KEGG organism pathway
Organism: Shigella boydii Sb227 (serotype 4) (Prokaryotes > Bacteria > Enterobacteria > Shigella)
Genes are placed on KEGG's reference pathway by orthology. The organism may not use every step.

Genes:
* fliE (SBO_1071): FliE [K02408]
* fliF (SBO_1070): FliF [K02409]
* fliJ (SBO_1065): flagellar fliJ protein [K02413]
* fliL (SBO_1063): flagellar biosynthesis [K02415]
* fliM (SBO_1062): FliM [K02416]
* fliN (SBO_1061): FliN [K02417]
* fliO (SBO_1060): flagellar biosynthesis [K02418]
* fliQ (SBO_1058): flagellar biosynthesis [K02420]
* fliR (SBO_1057): flagellar biosynthesis [K02421]
* flhE (SBO_1122): flagellar protein [K03516]
* flhA (SBO_1121): FlhA [K02400]
* flhB (SBO_1120): putative part of export apparatus for flagellar proteins [K02401]
* flgA (SBO_1992): assembly of basal-body periplasmic P ring [K02386]
* flgB (SBO_1991): cell-proximal portion of basal-body rod [K02387]
* flgC (SBO_1990): cell-proximal portion of basal-body rod [K02388]
* flgD (SBO_1989): initiation of hook assembly [K02389]
* flgE (SBO_1988): hook protein [K02390]
* flgF (SBO_1987): cell-proximal portion of basal-body rod [K02391]
* flgG (SBO_1986): cell-distal portion of basal-body rod [K02392]
* flgH (SBO_1985): basal-body outer-membrane L (lipopolysaccharide layer) ring protein [K02393]
* flgI (SBO_1984): FlgI [K02394]
* flgK (SBO_1982): hook-filament junction protein 1 [K02396]
* flgL (SBO_1981): hook-filament junction protein [K02397]
* fliC (SBO_1083): flagellin [K02406]
* fliD (SBO_1082): FliD [K02407]
* fliS (SBO_1081): FliS [K02422]
* flgM (SBO_1993): anti-FliA factor [K02398]
* flgN (SBO_1994): protein of flagellar biosynthesis [K02399]
* fliY (SBO_1086): putative periplasmic binding transport protein [K02424]
* fliZ (SBO_1085): conserved hypothetical protein [K02425]
* rpoD (SBO_2925): RNA polymerase sigma(70) factor [K03086]
* flhD (SBO_1114): FlhD [K02403]
* flhC (SBO_1115): FlhC [K02402]
* rpoN (SBO_3180): RpoN [K03092]
* fliA (SBO_1084): alternative sigma factor 28 [K02405]

The pathway described above: Flagellar assembly - Shigella boydii Sb227 (serotype 4)
KEGG pathway sbo02040
Class: Cellular Processes > Cell motility
